# Metabolic pathways - Jejuibacter calystegiae (part 3 of 11)
KEGG pathway izh01100
Organism: Jejuibacter calystegiae (Prokaryotes > Bacteria > Enterobacteria > Jejuibacter)
Genes are placed on KEGG's reference pathway by orthology. The organism may not use every step.

[Pimeloyl-ACP biosynthesis, BioC-BioH pathway, malonyl-ACP => pimeloyl-ACP (module M00572, complete in this genome)]
(1) Malonyl-[acyl-carrier protein] <=> Malonyl-[acp] methyl ester. S-Adenosyl-L-methionine + Malonyl-[acyl-carrier protein] <=> S-Adenosyl-L-homocysteine + Malonyl-[acp] methyl ester (R09543, EC 2.1.1.197). Catalysed by malonyl-CoA O-methyltransferase: bioC (FEM41_13755).
(2) Malonyl-[acp] methyl ester <=> 3-Ketoglutaryl-[acp] methyl ester. Malonyl-[acp] methyl ester + Malonyl-[acyl-carrier protein] <=> 3-Ketoglutaryl-[acp] methyl ester + CO2 + Acyl-carrier protein (R10115, EC 2.3.1.179, 2.3.1.41). Catalysed by 3-oxoacyl-[acyl-carrier-protein] synthase I: FEM41_15335, fabB; 3-oxoacyl-[acyl-carrier-protein] synthase II: FEM41_10090, FEM41_10100, FEM41_11910, FEM41_15350, fabF.
(3) 3-Ketoglutaryl-[acp] methyl ester <=> 3-Hydroxyglutaryl-[acp] methyl ester. 3-Ketoglutaryl-[acp] methyl ester + NADPH + H+ <=> 3-Hydroxyglutaryl-[acp] methyl ester + NADP+ (R10116, EC 1.1.1.100). Catalysed by 3-oxoacyl-[acyl-carrier protein] reductase: fabG, FEM41_10115, FEM41_10685, FEM41_15040, FEM41_18090.
(4) 3-Hydroxyglutaryl-[acp] methyl ester <=> Enoylglutaryl-[acp] methyl ester. 3-Hydroxyglutaryl-[acp] methyl ester <=> Enoylglutaryl-[acp] methyl ester + H2O (R10117, EC 4.2.1.59). Catalysed by 3-hydroxyacyl-[acyl-carrier-protein] dehydratase: fabZ.
(5) Enoylglutaryl-[acp] methyl ester <=> Glutaryl-[acp] methyl ester. Enoylglutaryl-[acp] methyl ester + NADPH + H+ <=> Glutaryl-[acp] methyl ester + NADP+ (R10118, EC 1.3.1.10). Catalysed by enoyl-[acyl-carrier protein] reductase I: fabI.
(6) Glutaryl-[acp] methyl ester <=> 3-Ketopimeloyl-[acp] methyl ester. Glutaryl-[acp] methyl ester + Malonyl-[acyl-carrier protein] <=> 3-Ketopimeloyl-[acp] methyl ester + CO2 + Acyl-carrier protein (R10119, EC 2.3.1.179, 2.3.1.41). Catalysed by 3-oxoacyl-[acyl-carrier-protein] synthase I: FEM41_15335, fabB; 3-oxoacyl-[acyl-carrier-protein] synthase II: FEM41_10090, FEM41_10100, FEM41_11910, FEM41_15350, fabF.
(7) 3-Ketopimeloyl-[acp] methyl ester <=> 3-Hydroxypimeloyl-[acp] methyl ester. 3-Ketopimeloyl-[acp] methyl ester + NADPH + H+ <=> 3-Hydroxypimeloyl-[acp] methyl ester + NADP+ (R10120, EC 1.1.1.100). Catalysed by 3-oxoacyl-[acyl-carrier protein] reductase: fabG, FEM41_10115, FEM41_10685, FEM41_15040, FEM41_18090.
(8) 3-Hydroxypimeloyl-[acp] methyl ester <=> Enoylpimeloyl-[acp] methyl ester. 3-Hydroxypimeloyl-[acp] methyl ester <=> Enoylpimeloyl-[acp] methyl ester + H2O (R10121, EC 4.2.1.59). Catalysed by 3-hydroxyacyl-[acyl-carrier-protein] dehydratase: fabZ.
(9) Enoylpimeloyl-[acp] methyl ester <=> Pimeloyl-[acyl-carrier protein] methyl ester. Enoylpimeloyl-[acp] methyl ester + NADPH + H+ <=> Pimeloyl-[acyl-carrier protein] methyl ester + NADP+ (R10122, EC 1.3.1.10). Catalysed by enoyl-[acyl-carrier protein] reductase I: fabI.
(10) Pimeloyl-[acyl-carrier protein] methyl ester <=> Pimeloyl-[acyl-carrier protein]. Pimeloyl-[acyl-carrier protein] methyl ester + H2O <=> Pimeloyl-[acyl-carrier protein] + Methanol (R09725, EC 3.1.1.85). Catalysed by pimeloyl-[acyl-carrier protein] methyl ester esterase: bioH (FEM41_03760).

[Riboflavin biosynthesis, plants and bacteria, GTP => riboflavin/FMN/FAD (module M00125, complete in this genome)]
(1) GTP <=> 2,5-Diamino-6-(5-phospho-D-ribosylamino)pyrimidin-4(3H)-one. GTP + 4 H2O <=> Formate + 2,5-Diamino-6-(5-phospho-D-ribosylamino)pyrimidin-4(3H)-one + 2 Orthophosphate (R00425, EC 3.5.4.25). Catalysed by GTP cyclohydrolase II: ribA (FEM41_18915).
(2) 2,5-Diamino-6-(5-phospho-D-ribosylamino)pyrimidin-4(3H)-one <=> 5-Amino-6-(5'-phosphoribosylamino)uracil. 2,5-Diamino-6-(5-phospho-D-ribosylamino)pyrimidin-4(3H)-one + H2O <=> 5-Amino-6-(5'-phosphoribosylamino)uracil + Ammonia (R03459, EC 3.5.4.26). Catalysed by diaminohydroxyphosphoribosylaminopyrimidine deaminase / 5-amino-6-(5-phosphoribosylamino)uracil reductase: ribD (FEM41_10870).
(3) 5-Amino-6-(5'-phosphoribosylamino)uracil <=> 5-Amino-6-(5'-phospho-D-ribitylamino)uracil. 5-Amino-6-(5'-phospho-D-ribitylamino)uracil + NADP+ <=> 5-Amino-6-(5'-phosphoribosylamino)uracil + NADPH + H+ (R03458, EC 1.1.1.193). Catalysed by diaminohydroxyphosphoribosylaminopyrimidine deaminase / 5-amino-6-(5-phosphoribosylamino)uracil reductase: ribD.
(4) 5-Amino-6-(5'-phospho-D-ribitylamino)uracil <=> 5-Amino-6-(1-D-ribitylamino)uracil. 5-Amino-6-(5'-phospho-D-ribitylamino)uracil + H2O <=> 5-Amino-6-(1-D-ribitylamino)uracil + Orthophosphate (R07280, EC 3.1.3.104). Catalysed by FMN hydrolase / 5-amino-6-(5-phospho-D-ribitylamino)uracil phosphatase: FEM41_14090; FMN hydrolase / 5-amino-6-(5-phospho-D-ribitylamino)uracil phosphatase: yigB (FEM41_06695).
(5) New starting compound: D-Ribulose 5-phosphate <=> L-3,4-Dihydroxybutan-2-one 4-phosphate. D-Ribulose 5-phosphate <=> L-3,4-Dihydroxybutan-2-one 4-phosphate + Formate (R07281, EC 4.1.99.12). Catalysed by 3,4-dihydroxy 2-butanone 4-phosphate synthase: ribB (FEM41_01790).
(6) 5-Amino-6-(1-D-ribitylamino)uracil + L-3,4-Dihydroxybutan-2-one 4-phosphate <=> 6,7-Dimethyl-8-(D-ribityl)lumazine. 5-Amino-6-(1-D-ribitylamino)uracil + L-3,4-Dihydroxybutan-2-one 4-phosphate <=> 6,7-Dimethyl-8-(D-ribityl)lumazine + 2 H2O + Orthophosphate (R04457, EC 2.5.1.78). Catalysed by 6,7-dimethyl-8-ribityllumazine synthase: ribE (FEM41_10875).
(7) 6,7-Dimethyl-8-(D-ribityl)lumazine <=> Riboflavin. 2 6,7-Dimethyl-8-(D-ribityl)lumazine <=> Riboflavin + 5-Amino-6-(1-D-ribitylamino)uracil (R00066, EC 2.5.1.9). Catalysed by riboflavin synthase: FEM41_16410.
(8) Riboflavin <=> FMN. ATP + Riboflavin <=> ADP + FMN (R00549, EC 2.7.1.26). Catalysed by riboflavin kinase / FMN adenylyltransferase: ribF (FEM41_09240).
(9) FMN <=> FAD. ATP + FMN <=> Diphosphate + FAD (R00161, EC 2.7.7.2). Catalysed by riboflavin kinase / FMN adenylyltransferase: ribF.

[Menaquinone biosynthesis, chorismate (+ polyprenyl-PP) => menaquinol (module M00116, complete in this genome)]
(1) Chorismate <=> Isochorismate (R01717, EC 5.4.4.2). Catalysed by isochorismate synthase: FEM41_12940; menaquinone-specific isochorismate synthase: menF (FEM41_22240).
(2) Isochorismate <=> 2-Succinyl-5-enolpyruvyl-6-hydroxy-3-cyclohexene-1-carboxylate. Isochorismate + 2-Oxoglutarate <=> 2-Succinyl-5-enolpyruvyl-6-hydroxy-3-cyclohexene-1-carboxylate + CO2 (R08165, EC 2.2.1.9). Catalysed by 2-succinyl-5-enolpyruvyl-6-hydroxy-3-cyclohexene-1-carboxylate synthase: menD (FEM41_22235).
(3) 2-Succinyl-5-enolpyruvyl-6-hydroxy-3-cyclohexene-1-carboxylate <=> (1R,6R)-6-Hydroxy-2-succinylcyclohexa-2,4-diene-1-carboxylate. 2-Succinyl-5-enolpyruvyl-6-hydroxy-3-cyclohexene-1-carboxylate <=> (1R,6R)-6-Hydroxy-2-succinylcyclohexa-2,4-diene-1-carboxylate + Pyruvate (R08166, EC 4.2.99.20). Catalysed by 2-succinyl-6-hydroxy-2,4-cyclohexadiene-1-carboxylate synthase: menH (FEM41_22230).
(4) (1R,6R)-6-Hydroxy-2-succinylcyclohexa-2,4-diene-1-carboxylate <=> 2-Succinylbenzoate. 2-Succinylbenzoate + H2O <=> (1R,6R)-6-Hydroxy-2-succinylcyclohexa-2,4-diene-1-carboxylate (R04031, EC 4.2.1.113). Catalysed by o-succinylbenzoate synthase: menC (FEM41_22220).
(5) 2-Succinylbenzoate <=> 2-Succinylbenzoyl-CoA. ATP + 2-Succinylbenzoate + CoA <=> AMP + Diphosphate + 2-Succinylbenzoyl-CoA (R04030, EC 6.2.1.26). Catalysed by o-succinylbenzoate---CoA ligase: menE (FEM41_22215).
(6) 2-Succinylbenzoyl-CoA <=> 1,4-Dihydroxy-2-naphthoyl-CoA. 2-Succinylbenzoyl-CoA <=> 1,4-Dihydroxy-2-naphthoyl-CoA + H2O (R07263, EC 4.1.3.36). Catalysed by naphthoate synthase: menB (FEM41_22225).
(7) 1,4-Dihydroxy-2-naphthoyl-CoA <=> 1,4-Dihydroxy-2-naphthoate. 1,4-Dihydroxy-2-naphthoyl-CoA + H2O <=> 1,4-Dihydroxy-2-naphthoate + CoA (R07262, EC 3.1.2.28). Catalysed by 1,4-dihydroxy-2-naphthoyl-CoA hydrolase: menI (FEM41_16255).
(8) 1,4-Dihydroxy-2-naphthoate + all-trans-Polyprenyl diphosphate <=> Demethylmenaquinol. all-trans-Polyprenyl diphosphate + 1,4-Dihydroxy-2-naphthoate <=> Demethylmenaquinol + Diphosphate + CO2 (R10757, EC 2.5.1.74). Catalysed by 1,4-dihydroxy-2-naphthoate polyprenyltransferase: menA (FEM41_06285).
(9) Demethylmenaquinol <=> Menaquinol. Demethylmenaquinol + S-Adenosyl-L-methionine <=> Menaquinol + S-Adenosyl-L-homocysteine (R09736, EC 2.1.1.163). Catalysed by demethylmenaquinone methyltransferase / 2-methoxy-6-polyprenyl-1,4-benzoquinol methylase: ubiE (FEM41_06780).

[Ubiquinone biosynthesis, prokaryotes, chorismate (+ polyprenyl-PP) => ubiquinol (module M00117, complete in this genome)]
(1) Chorismate <=> 4-Hydroxybenzoate. 4-Hydroxybenzoate + Pyruvate <=> Chorismate (R01302, EC 4.1.3.40). Catalysed by chorismate lyase: ubiC (FEM41_07205).
(2) 4-Hydroxybenzoate + all-trans-Polyprenyl diphosphate <=> 4-Hydroxy-3-polyprenylbenzoate. all-trans-Polyprenyl diphosphate + 4-Hydroxybenzoate <=> 4-Hydroxy-3-polyprenylbenzoate + Diphosphate (R05000, EC 2.5.1.39). Catalysed by 4-hydroxybenzoate polyprenyltransferase: FEM41_07210.
(3) 4-Hydroxy-3-polyprenylbenzoate <=> 2-Polyprenylphenol. 2-Polyprenylphenol + CO2 <=> 4-Hydroxy-3-polyprenylbenzoate (R04985, EC 4.1.1.98). Catalysed by 4-hydroxy-3-polyprenylbenzoate decarboxylase: ubiD (FEM41_06820); flavin prenyltransferase: FEM41_02370, FEM41_10755, FEM41_22505.
(4) 2-Polyprenylphenol <=> 2-Polyprenyl-6-hydroxyphenol. 2-Polyprenylphenol + NADPH + H+ + Oxygen <=> 2-Polyprenyl-6-hydroxyphenol + NADP+ + H2O (R08768, EC 1.14.13.240). Catalysed by 2-polyprenylphenol 6-hydroxylase: ubiI (FEM41_00815).
(5) 2-Polyprenyl-6-hydroxyphenol <=> 2-Polyprenyl-6-methoxyphenol. 2-Polyprenyl-6-hydroxyphenol + S-Adenosyl-L-methionine <=> 2-Polyprenyl-6-methoxyphenol + S-Adenosyl-L-homocysteine (R08769, EC 2.1.1.222). Catalysed by 2-polyprenyl-6-hydroxyphenyl methylase / 3-demethylubiquinone-9 3-methyltransferase: ubiG (FEM41_22145).
(6) 2-Polyprenyl-6-methoxyphenol <=> 2-Methoxy-6-all-trans-polyprenyl-1,4-benzoquinol. 2-Polyprenyl-6-methoxyphenol + Oxygen <=> 2-Methoxy-6-all-trans-polyprenyl-1,4-benzoquinol + H2O (R12658, EC 1.14.13.-). Catalysed by 2-octaprenyl-6-methoxyphenol hydroxylase: ubiH (FEM41_00820).
(7) 2-Methoxy-6-all-trans-polyprenyl-1,4-benzoquinol <=> 5-Methoxy-2-methyl-3-(all-trans-polyprenyl)benzene-1,4-diol. S-Adenosyl-L-methionine + 2-Methoxy-6-all-trans-polyprenyl-1,4-benzoquinol <=> S-Adenosyl-L-homocysteine + 5-Methoxy-2-methyl-3-(all-trans-polyprenyl)benzene-1,4-diol (R09737, EC 2.1.1.201). Catalysed by demethylmenaquinone methyltransferase / 2-methoxy-6-polyprenyl-1,4-benzoquinol methylase: ubiE.
(8) 5-Methoxy-2-methyl-3-(all-trans-polyprenyl)benzene-1,4-diol <=> 3-Demethylubiquinol. 5-Methoxy-2-methyl-3-(all-trans-polyprenyl)benzene-1,4-diol + Reduced acceptor + Oxygen <=> 3-Demethylubiquinol + Acceptor + H2O (R12067, EC 1.14.99.60). Catalysed by 3-demethoxyubiquinol 3-hydroxylase: ubiF (FEM41_13200).
(9) 3-Demethylubiquinol <=> Ubiquinol. S-Adenosyl-L-methionine + 3-Demethylubiquinol <=> S-Adenosyl-L-homocysteine + Ubiquinol (R12657, EC 2.1.1.64). Catalysed by 2-polyprenyl-6-hydroxyphenyl methylase / 3-demethylubiquinone-9 3-methyltransferase: ubiG.

[C5 isoprenoid biosynthesis, non-mevalonate pathway (module M00096, complete in this genome)]
(1) D-Glyceraldehyde 3-phosphate + Pyruvate <=> 1-Deoxy-D-xylulose 5-phosphate. Pyruvate + D-Glyceraldehyde 3-phosphate <=> 1-Deoxy-D-xylulose 5-phosphate + CO2 (R05636, EC 2.2.1.7). Catalysed by 1-deoxy-D-xylulose-5-phosphate synthase: FEM41_10900.
(2) 1-Deoxy-D-xylulose 5-phosphate <=> 2-C-Methyl-D-erythritol 4-phosphate. 2-C-Methyl-D-erythritol 4-phosphate + NADP+ <=> 1-Deoxy-D-xylulose 5-phosphate + NADPH + H+ (R05688, EC 1.1.1.267). Catalysed by 1-deoxy-D-xylulose-5-phosphate reductoisomerase: ispC (FEM41_10020).
(3) 2-C-Methyl-D-erythritol 4-phosphate <=> 4-(Cytidine 5'-diphospho)-2-C-methyl-D-erythritol. 2-C-Methyl-D-erythritol 4-phosphate + CTP <=> 4-(Cytidine 5'-diphospho)-2-C-methyl-D-erythritol + Diphosphate (R05633, EC 2.7.7.60). Catalysed by 2-C-methyl-D-erythritol 4-phosphate cytidylyltransferase: ispD (FEM41_00130).
(4) 4-(Cytidine 5'-diphospho)-2-C-methyl-D-erythritol <=> 2-Phospho-4-(cytidine 5'-diphospho)-2-C-methyl-D-erythritol. 4-(Cytidine 5'-diphospho)-2-C-methyl-D-erythritol + ATP <=> 2-Phospho-4-(cytidine 5'-diphospho)-2-C-methyl-D-erythritol + ADP (R05634, EC 2.7.1.148). Catalysed by 4-diphosphocytidyl-2-C-methyl-D-erythritol kinase: ispE (FEM41_19345).
(5) 2-Phospho-4-(cytidine 5'-diphospho)-2-C-methyl-D-erythritol <=> 2-C-Methyl-D-erythritol 2,4-cyclodiphosphate. 2-Phospho-4-(cytidine 5'-diphospho)-2-C-methyl-D-erythritol <=> 2-C-Methyl-D-erythritol 2,4-cyclodiphosphate + CMP (R05637, EC 4.6.1.12). Catalysed by 2-C-methyl-D-erythritol 2,4-cyclodiphosphate synthase: ispF (FEM41_00125).
(6) 2-C-Methyl-D-erythritol 2,4-cyclodiphosphate <=> 1-Hydroxy-2-methyl-2-butenyl 4-diphosphate. 2-C-Methyl-D-erythritol 2,4-cyclodiphosphate + 2 Reduced ferredoxin <=> 1-Hydroxy-2-methyl-2-butenyl 4-diphosphate + H2O + 2 Oxidized ferredoxin (R08689, EC 1.17.7.1). Catalysed by (E)-4-hydroxy-3-methylbut-2-enyl-diphosphate synthase: ispG (FEM41_23425). Alternatively: 1-Hydroxy-2-methyl-2-butenyl 4-diphosphate + H2O + Oxidized flavodoxin <=> 2-C-Methyl-D-erythritol 2,4-cyclodiphosphate + Reduced flavodoxin (R10859, EC 1.17.7.3). Catalysed by (E)-4-hydroxy-3-methylbut-2-enyl-diphosphate synthase: ispG.
(7) 1-Hydroxy-2-methyl-2-butenyl 4-diphosphate <=> Isopentenyl diphosphate. 1-Hydroxy-2-methyl-2-butenyl 4-diphosphate + 2 Reduced ferredoxin + 2 H+ <=> Isopentenyl diphosphate + 2 Oxidized ferredoxin + H2O (R05884, EC 1.17.7.4). Catalysed by 4-hydroxy-3-methylbut-2-en-1-yl diphosphate reductase: ispH (FEM41_09260).
(8) Isopentenyl diphosphate <=> Dimethylallyl diphosphate (R01123, EC 5.3.3.2). Catalysed by isopentenyl-diphosphate Delta-isomerase: FEM41_17275, FEM41_17790, FEM41_24350.

[Thiamine biosynthesis, prokaryotes, AIR (+ DXP/tyrosine) => TMP/TPP (module M00127, complete in this genome)]
(1) Sulfur-carrier protein <=> Adenylyl-[sulfur-carrier protein]. Sulfur-carrier protein + ATP <=> Adenylyl-[sulfur-carrier protein] + Diphosphate (R07459, EC 2.7.7.73). Catalysed by sulfur carrier protein ThiS adenylyltransferase: FEM41_07025.
(2) Adenylyl-[sulfur-carrier protein] <=> Thiocarboxy-[sulfur-carrier protein]. [Enzyme]-S-sulfanylcysteine + Adenylyl-[sulfur-carrier protein] + Reduced acceptor <=> AMP + Thiocarboxy-[sulfur-carrier protein] + [Enzyme]-cysteine + Acceptor (R07461, EC 2.8.1.4). Catalysed by tRNA uracil 4-sulfurtransferase: thiI (FEM41_10915).
(3) New starting compound: L-Tyrosine <=> Iminoglycine. L-Tyrosine + S-Adenosyl-L-methionine + Reduced acceptor <=> Iminoglycine + 4-Cresol + 5'-Deoxyadenosine + L-Methionine + Acceptor (R10246, EC 4.1.99.19). Catalysed by 2-iminoacetate synthase: thiH (FEM41_07010).
(4) 1-Deoxy-D-xylulose 5-phosphate + Iminoglycine + Thiocarboxy-[sulfur-carrier protein] <=> 2-[(2R,5Z)-2-Carboxy-4-methylthiazol-5(2H)-ylidene]ethyl phosphate. 1-Deoxy-D-xylulose 5-phosphate + Iminoglycine + Thiocarboxy-[sulfur-carrier protein] <=> 2-[(2R,5Z)-2-Carboxy-4-methylthiazol-5(2H)-ylidene]ethyl phosphate + Sulfur-carrier protein + 2 H2O (R10247, EC 2.8.1.10). Catalysed by thiazole synthase: FEM41_07015.
(5) 2-[(2R,5Z)-2-Carboxy-4-methylthiazol-5(2H)-ylidene]ethyl phosphate <=> 2-(2-Carboxy-4-methylthiazol-5-yl)ethyl phosphate. Reaction R09977. No gene is listed for this step.
(6) New starting compound: Aminoimidazole ribotide <=> 4-Amino-2-methyl-5-(phosphooxymethyl)pyrimidine. Aminoimidazole ribotide + S-Adenosyl-L-methionine <=> 4-Amino-2-methyl-5-(phosphooxymethyl)pyrimidine + 5'-Deoxyadenosine + L-Methionine + Formate + CO (R03472, EC 4.1.99.17). Catalysed by phosphomethylpyrimidine synthase: thiC (FEM41_07035).
(7) 4-Amino-2-methyl-5-(phosphooxymethyl)pyrimidine <=> 4-Amino-5-hydroxymethyl-2-methylpyrimidine diphosphate. ATP + 4-Amino-2-methyl-5-(phosphooxymethyl)pyrimidine <=> ADP + 4-Amino-5-hydroxymethyl-2-methylpyrimidine diphosphate (R04509, EC 2.7.4.7). Catalysed by hydroxymethylpyrimidine/phosphomethylpyrimidine kinase: thiD (FEM41_21730).
(8) 4-Amino-5-hydroxymethyl-2-methylpyrimidine diphosphate + 2-(2-Carboxy-4-methylthiazol-5-yl)ethyl phosphate <=> Thiamin monophosphate. 4-Amino-5-hydroxymethyl-2-methylpyrimidine diphosphate + 2-(2-Carboxy-4-methylthiazol-5-yl)ethyl phosphate <=> Thiamin monophosphate + Diphosphate + CO2 (R10712, EC 2.5.1.3). Catalysed by thiamine-phosphate pyrophosphorylase: thiE (FEM41_07030).
(9) Thiamin monophosphate <=> Thiamin diphosphate. ATP + Thiamin monophosphate <=> ADP + Thiamin diphosphate (R00617, EC 2.7.4.16). Catalysed by thiamine-monophosphate kinase: thiL (FEM41_10885).

[Deoxyribonucleotide biosynthesis, ADP/GDP/CDP/UDP => dATP/dGTP/dCTP/dUTP (module M00053, complete in this genome)]
(1) ADP <=> dADP. dADP + Thioredoxin disulfide + H2O <=> Thioredoxin + ADP (R02017, EC 1.17.4.1). Catalysed by ribonucleoside-diphosphate reductase alpha chain: nrdA (FEM41_22150), nrdE (FEM41_24235); ribonucleoside-diphosphate reductase beta chain: nrdB (FEM41_22155), nrdF (FEM41_24240).
(2) dADP <=> dATP. ATP + dADP <=> ADP + dATP (R01137, EC 2.7.4.6). Catalysed by nucleoside-diphosphate kinase: FEM41_23440.
(3) New starting compound: GDP <=> dGDP. dGDP + Thioredoxin disulfide + H2O <=> GDP + Thioredoxin (R02019, EC 1.17.4.1). Catalysed by ribonucleoside-diphosphate reductase alpha chain: nrdA, nrdE; ribonucleoside-diphosphate reductase beta chain: nrdB, nrdF.
(4) dGDP <=> dGTP. ATP + dGDP <=> ADP + dGTP (R01857, EC 2.7.4.6). Catalysed by nucleoside-diphosphate kinase: FEM41_23440.
(5) New starting compound: CDP <=> dCDP. dCDP + Thioredoxin disulfide + H2O <=> Thioredoxin + CDP (R02024, EC 1.17.4.1). Catalysed by ribonucleoside-diphosphate reductase alpha chain: nrdA, nrdE; ribonucleoside-diphosphate reductase beta chain: nrdB, nrdF.
(6) dCDP <=> dCTP. ATP + dCDP <=> ADP + dCTP (R02326, EC 2.7.4.6). Catalysed by nucleoside-diphosphate kinase: FEM41_23440.
(7) New starting compound: UDP <=> dUDP. dUDP + Thioredoxin disulfide + H2O <=> Thioredoxin + UDP (R02018, EC 1.17.4.1). Catalysed by ribonucleoside-diphosphate reductase alpha chain: nrdA, nrdE; ribonucleoside-diphosphate reductase beta chain: nrdB, nrdF.
(8) dUDP <=> dUTP. ATP + dUDP <=> ADP + dUTP (R02331, EC 2.7.4.6). Catalysed by nucleoside-diphosphate kinase: FEM41_23440.

[Gluconeogenesis, oxaloacetate => fructose-6P (module M00003, complete in this genome)]
(1) Oxaloacetate <=> Phosphoenolpyruvate. ATP + Oxaloacetate <=> ADP + Phosphoenolpyruvate + CO2 (R00341, EC 4.1.1.49). Catalysed by phosphoenolpyruvate carboxykinase (ATP): pckA (FEM41_03665).
(2) Phosphoenolpyruvate <=> 2-Phospho-D-glycerate. Reaction R00658 (FEM41_00250), as in step 9 of module M00001.
(3) 2-Phospho-D-glycerate <=> 3-Phospho-D-glycerate. Reaction R01518 (gpmA, gpmM, gpmB), as in step 8 of module M00001.
(4) 3-Phospho-D-glycerate <=> 3-Phospho-D-glyceroyl phosphate. Reaction R01512 (FEM41_00895), as in step 7 of module M00001.
(5) 3-Phospho-D-glyceroyl phosphate <=> D-Glyceraldehyde 3-phosphate. Reaction R01061 (gapA, gap), as in step 6 of module M00001.
(6) D-Glyceraldehyde 3-phosphate <=> Glycerone phosphate. Reaction R01015 (tpiA), as in step 5 of module M00001.
(7) Glycerone phosphate + D-Glyceraldehyde 3-phosphate <=> D-Fructose 1,6-bisphosphate. Reaction R01068 (fbaA, FEM41_12880, FEM41_00075, fbaB), as in step 4 of module M00001.
(8) D-Fructose 1,6-bisphosphate <=> D-Fructose 6-phosphate. D-Fructose 1,6-bisphosphate + H2O <=> D-Fructose 6-phosphate + Orthophosphate (R00762, EC 3.1.3.11). Catalysed by fructose-1,6-bisphosphatase II: glpX (FEM41_06260); fructose-1,6-bisphosphatase I: FEM41_08110.

[Benzoate degradation, benzoate => catechol / methylbenzoate => methylcatechol (module M00551, complete in this genome)]
(1) Benzoate <=> (1R,6S)-1,6-Dihydroxycyclohexa-2,4-diene-1-carboxylate. Benzoate + NADH + H+ + Oxygen <=> (1R,6S)-1,6-Dihydroxycyclohexa-2,4-diene-1-carboxylate + NAD+ (R05621, EC 1.14.12.10). Catalysed by benzoate/toluate 1,2-dioxygenase subunit alpha: FEM41_18125; benzoate/toluate 1,2-dioxygenase subunit beta: benB (FEM41_18120); benzoate/toluate 1,2-dioxygenase reductase component: FEM41_18115.
(2) (1R,6S)-1,6-Dihydroxycyclohexa-2,4-diene-1-carboxylate <=> Catechol. (1R,6S)-1,6-Dihydroxycyclohexa-2,4-diene-1-carboxylate + NAD+ <=> Catechol + NADH + CO2 + H+ (R00813, EC 1.3.1.25). Catalysed by dihydroxycyclohexadiene carboxylate dehydrogenase: FEM41_18110.
(3) New starting compound: Toluate <=> cis-1,2-Dihydroxy-4-methylcyclohexa-3,5-diene-1-carboxylate. Toluate + Oxygen + NADH + H+ <=> cis-1,2-Dihydroxy-4-methylcyclohexa-3,5-diene-1-carboxylate + NAD+ (R05290, EC 1.14.12.-). Catalysed by benzoate/toluate 1,2-dioxygenase subunit alpha: FEM41_18125; benzoate/toluate 1,2-dioxygenase subunit beta: benB; benzoate/toluate 1,2-dioxygenase reductase component: FEM41_18115.
(4) cis-1,2-Dihydroxy-4-methylcyclohexa-3,5-diene-1-carboxylate <=> 4-Methylcatechol. cis-1,2-Dihydroxy-4-methylcyclohexa-3,5-diene-1-carboxylate + NAD+ <=> 4-Methylcatechol + CO2 + NADH + H+ (R05292, EC 1.3.1.67). Catalysed by dihydroxycyclohexadiene carboxylate dehydrogenase: FEM41_18110.
(5) New starting compound: o-Toluate <=> 1,2-Dihydroxy-6-methylcyclohexa-3,5-dienecarboxylate. o-Toluate + Oxygen + NADH + H+ <=> 1,2-Dihydroxy-6-methylcyclohexa-3,5-dienecarboxylate + NAD+ (R05428, EC 1.14.12.-). Catalysed by benzoate/toluate 1,2-dioxygenase subunit alpha: FEM41_18125; benzoate/toluate 1,2-dioxygenase subunit beta: benB; benzoate/toluate 1,2-dioxygenase reductase component: FEM41_18115.
(6) 1,2-Dihydroxy-6-methylcyclohexa-3,5-dienecarboxylate <=> 2,3-Dihydroxytoluene. 1,2-Dihydroxy-6-methylcyclohexa-3,5-dienecarboxylate + NAD+ <=> 2,3-Dihydroxytoluene + NADH + CO2 + H+ (R05314, EC 1.3.1.68). Catalysed by dihydroxycyclohexadiene carboxylate dehydrogenase: FEM41_18110.
(7) New starting compound: m-Methylbenzoate <=> 1,6-Dihydroxy-5-methylcyclohexa-2,4-dienecarboxylate. m-Methylbenzoate + NADH + Oxygen + H+ <=> 1,6-Dihydroxy-5-methylcyclohexa-2,4-dienecarboxylate + NAD+ (R05665, EC 1.14.12.-). Catalysed by benzoate/toluate 1,2-dioxygenase subunit alpha: FEM41_18125; benzoate/toluate 1,2-dioxygenase subunit beta: benB; benzoate/toluate 1,2-dioxygenase reductase component: FEM41_18115.
(8) 1,6-Dihydroxy-5-methylcyclohexa-2,4-dienecarboxylate <=> 2,3-Dihydroxytoluene. 1,6-Dihydroxy-5-methylcyclohexa-2,4-dienecarboxylate + NAD+ <=> 2,3-Dihydroxytoluene + CO2 + NADH + H+ (R05309, EC 1.3.1.-). Catalysed by dihydroxycyclohexadiene carboxylate dehydrogenase: FEM41_18110.

[Siroheme biosynthesis, glutamyl-tRNA => siroheme (module M00846, complete in this genome)]
(1) L-Glutamyl-tRNA(Glu) <=> (S)-4-Amino-5-oxopentanoate. Reaction R04109 (hemA), as in step 2 of module M00121.
(2) (S)-4-Amino-5-oxopentanoate <=> 5-Aminolevulinate. Reaction R02272 (hemL), as in step 3 of module M00121.
(3) 5-Aminolevulinate <=> Porphobilinogen. Reaction R00036 (hemB), as in step 4 of module M00121.
(4) Porphobilinogen <=> Hydroxymethylbilane. Reaction R00084 (hemC), as in step 5 of module M00121.
(5) Hydroxymethylbilane <=> Uroporphyrinogen III. Reaction R03165 (hemD), as in step 6 of module M00121.
(6) Uroporphyrinogen III <=> Precorrin 2. 2 S-Adenosyl-L-methionine + Uroporphyrinogen III <=> 2 S-Adenosyl-L-homocysteine + Precorrin 2 (R03194, EC 2.1.1.107). Catalysed by uroporphyrin-III C-methyltransferase / precorrin-2 dehydrogenase / sirohydrochlorin ferrochelatase: cobA (FEM41_03570); uroporphyrin-III C-methyltransferase: hemX (FEM41_06650).
(7) Precorrin 2 <=> Sirohydrochlorin. Precorrin 2 + NAD+ <=> Sirohydrochlorin + NADH + H+ (R03947, EC 1.3.1.76). Catalysed by uroporphyrin-III C-methyltransferase / precorrin-2 dehydrogenase / sirohydrochlorin ferrochelatase: cobA.
(8) Sirohydrochlorin <=> Siroheme. Siroheme + 2 H+ <=> Fe2+ + Sirohydrochlorin (R02864, EC 4.99.1.4). Catalysed by uroporphyrin-III C-methyltransferase / precorrin-2 dehydrogenase / sirohydrochlorin ferrochelatase: cobA.

[Ubiquinone biosynthesis, O2-independent, prokaryotes, chorismate (+ polyprenyl-PP) => ubiquinol (module M00989, complete in this genome)]
(1) Chorismate <=> 4-Hydroxybenzoate. Reaction R01302 (ubiC), as in step 1 of module M00117.
(2) 4-Hydroxybenzoate + all-trans-Polyprenyl diphosphate <=> 4-Hydroxy-3-polyprenylbenzoate. Reaction R05000 (FEM41_07210), as in step 2 of module M00117.
(3) 4-Hydroxy-3-polyprenylbenzoate <=> 2-Polyprenylphenol. Reaction R04985 (ubiD, FEM41_02370, FEM41_10755, FEM41_22505), as in step 3 of module M00117.
(4) 2-Polyprenylphenol <=> 2-Polyprenyl-6-hydroxyphenol. 2-Polyprenylphenol + Prephenate + Acceptor <=> 2-Polyprenyl-6-hydroxyphenol + Phenylpyruvate + CO2 + Reduced acceptor (R13439, EC 1.97.1.15). Catalysed by 2-(all-trans-polyprenyl)phenol 6-hydroxylase (prephenate) UbiU: FEM41_08280; 2-(all-trans-polyprenyl)phenol 6-hydroxylase (prephenate) UbiV: FEM41_08275.
(5) 2-Polyprenyl-6-hydroxyphenol <=> 2-Polyprenyl-6-methoxyphenol. Reaction R08769 (ubiG), as in step 5 of module M00117.
(6) 2-Polyprenyl-6-methoxyphenol <=> 2-Methoxy-6-all-trans-polyprenyl-1,4-benzoquinol. 2-Polyprenyl-6-methoxyphenol + Prephenate + Acceptor <=> 2-Methoxy-6-all-trans-polyprenyl-1,4-benzoquinol + Phenylpyruvate + CO2 + Reduced acceptor (R13440, EC 1.97.1.15). Catalysed by 2-(all-trans-polyprenyl)phenol 6-hydroxylase (prephenate) UbiU: FEM41_08280; 2-(all-trans-polyprenyl)phenol 6-hydroxylase (prephenate) UbiV: FEM41_08275.
(7) 2-Methoxy-6-all-trans-polyprenyl-1,4-benzoquinol <=> 5-Methoxy-2-methyl-3-(all-trans-polyprenyl)benzene-1,4-diol. Reaction R09737 (ubiE), as in step 7 of module M00117.
(8) 5-Methoxy-2-methyl-3-(all-trans-polyprenyl)benzene-1,4-diol <=> 3-Demethylubiquinol. 5-Methoxy-2-methyl-3-(all-trans-polyprenyl)benzene-1,4-diol + Prephenate + Acceptor <=> 3-Demethylubiquinol + Phenylpyruvate + CO2 + Reduced acceptor (R13441, EC 1.97.1.15). Catalysed by 2-(all-trans-polyprenyl)phenol 6-hydroxylase (prephenate) UbiU: FEM41_08280; 2-(all-trans-polyprenyl)phenol 6-hydroxylase (prephenate) UbiV: FEM41_08275.
(9) 3-Demethylubiquinol <=> Ubiquinol. Reaction R12657 (ubiG), as in step 9 of module M00117.

[PreQ1 biosynthesis, GTP => 7-Aminomethyl-7-deazaguanine (module M00988, complete in this genome)]
(1) GTP <=> Formamidopyrimidine nucleoside triphosphate. Reaction R00428 (folE), as in step 1 of module M00126.
(2) Formamidopyrimidine nucleoside triphosphate <=> 2,5-Diaminopyrimidine nucleoside triphosphate. Reaction R05046 (folE), as in step 2 of module M00126.
(3) 2,5-Diaminopyrimidine nucleoside triphosphate <=> 2,5-Diamino-6-(5'-triphosphoryl-3',4'-trihydroxy-2'-oxopentyl)-amino-4-oxopyrimidine. Reaction R05048 (folE), as in step 3 of module M00126.
(4) 2,5-Diamino-6-(5'-triphosphoryl-3',4'-trihydroxy-2'-oxopentyl)-amino-4-oxopyrimidine <=> 7,8-Dihydroneopterin 3'-triphosphate. Reaction R04639 (folE), as in step 4 of module M00126.
(5) 7,8-Dihydroneopterin 3'-triphosphate <=> 6-Carboxy-5,6,7,8-tetrahydropterin. 7,8-Dihydroneopterin 3'-triphosphate + H2O <=> 6-Carboxy-5,6,7,8-tetrahydropterin + Acetaldehyde + Triphosphate (R09959, EC 4.1.2.50). Catalysed by 6-pyruvoyltetrahydropterin/6-carboxytetrahydropterin synthase: queD (FEM41_00225).
(6) 6-Carboxy-5,6,7,8-tetrahydropterin <=> 7-Carboxy-7-carbaguanine. 6-Carboxy-5,6,7,8-tetrahydropterin <=> 7-Carboxy-7-carbaguanine + Ammonia (R10002, EC 4.3.99.3). Catalysed by 7-carboxy-7-deazaguanine synthase: queE (FEM41_00230).
(7) 7-Carboxy-7-carbaguanine <=> 7-Cyano-7-carbaguanine. 2 ATP + Ammonia + 7-Carboxy-7-carbaguanine <=> 2 AMP + 2 Diphosphate + 7-Cyano-7-carbaguanine (R09978, EC 6.3.4.20). Catalysed by 7-cyano-7-deazaguanine synthase: queC (FEM41_11045).
(8) 7-Cyano-7-carbaguanine <=> 7-Aminomethyl-7-carbaguanine. 7-Aminomethyl-7-carbaguanine + 2 NADP+ <=> 7-Cyano-7-carbaguanine + 2 NADPH + 2 H+ (R07605, EC 1.7.1.13). Catalysed by 7-cyano-7-deazaguanine reductase: queF (FEM41_00340).
